Methylocystis_spSB2 (SergioBordel/ModelsMethanotrophs): Fatty Acid Degradation
Organism: an organism or community that the file does not name
6 reactions and 9 genes.
The model file names no subsystems; reactions are grouped by the subsystem or pathway that their identifiers have in BiGG, VMH, KEGG or MetaCyc, so a group may be only a fragment of its pathway.

1. (S)-3-Hydroxybutanoyl-CoA:NAD+ oxidoreductase (rxn01451_c0), EC 1.1.1.211, 1.1.1.35
   NAD + (S)-3-Hydroxybutyryl-CoA ⇌ NADH + H+ + Acetoacetyl-CoA  (cytosol_0)
   Genes: 6666666.375241.peg.801

2. Acetyl-CoA:acetyl-CoA C-acetyltransferase (rxn00178_c0), EC 2.3.1.9
   2 Acetyl-CoA ⇌ CoA + Acetoacetyl-CoA  (cytosol_0)
   Genes: 6666666.375241.peg.3358 or 6666666.375241.peg.803 or 6666666.375241.peg.2950 or 6666666.375241.peg.3358 or 6666666.375241.peg.803

3. primary_alcohol:NAD+ oxidoreductase (rxn05871_c0), EC 1.1.1.1, 1.1.1.71
   NAD + 1-Alcohol ⇌ NADH + H+ + RCHO  (cytosol_0)
   Genes: 6666666.375241.peg.3682 or 6666666.375241.peg.3682

4. (S)-3-Hydroxybutanoyl-CoA 3-epimerase (rxn02345_c0), EC 5.1.2.3
   (S)-3-Hydroxybutyryl-CoA ⇌ (R)-3-Hydroxybutanoyl-CoA  (cytosol_0)
   Genes: 6666666.375241.peg.801

5. (S)-3-Hydroxybutanoyl-CoA hydro-lyase (rxn02167_c0), EC 4.2.1.-, 4.2.1.17, 4.2.1.55
   (S)-3-Hydroxybutyryl-CoA ⇌ H2O + Crotonyl-CoA  (cytosol_0)
   Genes: 6666666.375241.peg.2394 or 6666666.375241.peg.3708 or 6666666.375241.peg.961 or 6666666.375241.peg.2394 or 6666666.375241.peg.3708 or 6666666.375241.peg.961 or 6666666.375241.peg.2394 or 6666666.375241.peg.3708 or 6666666.375241.peg.961 or 6666666.375241.peg.2394 or 6666666.375241.peg.3708 or 6666666.375241.peg.961

6. Butanoyl-CoA:oxygen 2-oxidoreductase (rxn00872_c0), EC 1.3.3.6, 1.3.8.1, 1.3.99.-
   Crotonyl-CoA + FADH2 ⇌ FAD + H+ + Butyryl-CoA  (cytosol_0)
   Genes: 6666666.375241.peg.3351

Genes: 6666666.375241.peg.801, 6666666.375241.peg.3358, 6666666.375241.peg.803, 6666666.375241.peg.2950, 6666666.375241.peg.3351, 6666666.375241.peg.3682, 6666666.375241.peg.2394, 6666666.375241.peg.3708, 6666666.375241.peg.961